SRR9220241.asm1 (Gibbons-Lab/2021_microbiome_course_data): Glutamate metabolism
Organism: an organism or community that the file does not name
7 reactions and 13 genes.
The model file names no subsystems; reactions are grouped by the subsystem or pathway that their identifiers have in BiGG, VMH, KEGG or MetaCyc, so a group may be only a fragment of its pathway.

1. UDP N acetylglucosamine diphosphorylase (UDPACGLP), EC 2.7.7.23
   N-Acetyl-D-glucosamine 1-phosphate + H+ + UTP <=> Diphosphate + UDP-N-acetyl-D-galactosamine  (cytosol)
   Genes: k141_0_358

2. Glutamine synthetase (GLNS), EC 6.3.1.2
   ATP + L-Glutamate + Ammonium => ADP + L-Glutamine + H+ + Phosphate  (cytosol)
   Genes: k141_0_531 or k141_9_156

3. Glutaminase (GLUN), EC 1.4.1.13, 1.4.7.1, 3.5.1.2, 3.5.1.38, 4.3.3.6, 6.3.4.2, 6.3.5.2, 6.3.5.4, 6.3.5.5
   L-Glutamine + H2O => L-Glutamate + Ammonium  (cytosol)
   Genes: k141_0_250 or k141_0_322 or k141_0_79 or k141_0_80 or (k141_16_101 and k141_16_102)

4. Glutamate dehydrogenase  NAD (GLUDxi), EC 1.4.1.2, 1.4.1.3, 1.4.1.4
   L-Glutamate + H2O + Nicotinamide adenine dinucleotide <=> 2-Oxoglutarate + H+ + Nicotinamide adenine dinucleotide - reduced + Ammonium  (cytosol)
   Genes: k141_18_15

5. Glutamate dehydrogenase (NADP) (GLUDy), EC 1.4.1.13, 1.4.1.3, 1.4.1.4
   L-Glutamate + H2O + Nicotinamide adenine dinucleotide phosphate <=> 2-Oxoglutarate + H+ + Nicotinamide adenine dinucleotide phosphate - reduced + Ammonium  (cytosol)
   Genes: k141_18_15 or (k141_0_321 and k141_18_53)

6. Glutamate synthase  NADH2 (GLUSx), EC 1.4.1.14
   2-Oxoglutarate + L-Glutamine + H+ + Nicotinamide adenine dinucleotide - reduced => 2 L-Glutamate + Nicotinamide adenine dinucleotide  (cytosol)
   Genes: k141_0_321 or k141_0_322 or k141_11_13 or (k141_0_321 and k141_0_322)

7. Glutamate synthase (NADPH) (GLUSy), EC 1.4.1.13
   2-Oxoglutarate + L-Glutamine + H+ + Nicotinamide adenine dinucleotide phosphate - reduced => 2 L-Glutamate + Nicotinamide adenine dinucleotide phosphate  (cytosol)
   Genes: k141_0_321 or k141_0_322 or k141_11_13 or (k141_0_321 and k141_0_322) or (k141_0_321 and k141_18_53)